De Novo Triacylglycerol Biosynthesis TG(22:0/a-15:0/i-12:0) (SMP0109934, PW110977)

Organism: Bos taurus
Category: Metabolite Pathway / Metabolic
Propagated by homology from SMP0036380

Summary
A triglyceride (TG, triacylglycerol, TAG, or triacylglyceride) is an ester derived from glycerol and three fatty acids. Triglycerides are the main constituents of body fat in humans and other animals, as well as vegetable fat. They are also present in the blood to enable the bidirectional transference of adipose fat and blood glucose from the liver, and are a major component of human skin oils (Wikipedia). De novo biosynthesis of triglycerides is also known as the phosphatidic acid pathway, and it is mainly associated with the liver and adipose tissue. All membrane-localized enzymes are coloured dark green in the image. First, dihydroxyacetone phosphate (or glycerone phosphate) from glycolysis is used by the cytosolic enzyme glycerol-3-phosphate dehydrogenase [NAD(+)] to synthesize sn-glycerol 3-phosphate. Second, the mitochondrial outer membrane enzyme glycerol-3-phosphate acyltransferase esterifies an acyl-group to the sn-1 position of sn-glycerol 3-phosphate to form 1-acyl-sn-glycerol 3-phosphate (lysophosphatidic acid or LPA). The next three steps are localized to the endoplasmic reticulum membrane. The enzyme 1-acyl-sn-glycerol-3-phosphate acyltransferase converts LPA into phosphatidic acid (1,2-diacyl-sn-glycerol 3-phosphate) by esterifying an acyl-group to the sn-2 position of the glycerol backbone. Next, magnesium-dependent phosphatidate phosphatase catalyzes the conversion of phosphatidic acid into diacylglycerol. Last, the enzyme diacylglycerol O-acyltransferase synthesizes triacylglycerol from diacylglycerol and a fatty acyl-CoA.

Reactions and transport
1. NADH + Dihydroxyacetone phosphate + Hydrogen Ion => NAD + Glycerol 3-phosphate; catalyst: Glycerol-3-phosphate dehydrogenase [NAD(+)], cytoplasmic (GPD1)
2. Docosanoyl-CoA + Glycerol 3-phosphate => Coenzyme A + LPA(22:0/0:0); catalyst: Dihydroxyacetone phosphate acyltransferase (GNPAT)
3. Transport: LPA(22:0/0:0) [Mitochondrial Outer Membrane] => LPA(22:0/0:0) [Endoplasmic Reticulum Membrane]
4. Anteisopentadecanoyl-CoA + LPA(22:0/0:0) => Coenzyme A + PA(22:0/a-15:0); catalyst: 1-acyl-sn-glycerol-3-phosphate acyltransferase alpha (AGPAT1)
5. Water + PA(22:0/a-15:0) => DG(22:0/a-15:0/0:0) + Phosphate; catalyst: Lipin 1 (LPIN1)
6. Isododecanoyl-CoA + DG(22:0/a-15:0/0:0) => Coenzyme A + TG(22:0/a-15:0/i-12:0); catalyst: Diacylglycerol O-acyltransferase 1 (DGAT1)

Linked pathways
Glycolysis via Dihydroxyacetone phosphate

Proteins
Glycerol-3-phosphate dehydrogenase [NAD(+)], cytoplasmic (GPD1, Q5EA88); Dihydroxyacetone phosphate acyltransferase (GNPAT, A4IF87); Lipin 1 (LPIN1, E1BPE8); Diacylglycerol O-acyltransferase 1 (DGAT1, Q8MK44); 1-acyl-sn-glycerol-3-phosphate acyltransferase alpha (AGPAT1, Q95JH2)

Metabolites
Anteisopentadecanoyl-CoA; Coenzyme A; DG(22:0/a-15:0/0:0); Dihydroxyacetone phosphate; Docosanoyl-CoA; Glycerol 3-phosphate; Hydrogen Ion; Isododecanoyl-CoA; LPA(22:0/0:0); NAD; NADH; PA(22:0/a-15:0); Phosphate; TG(22:0/a-15:0/i-12:0); Water

References
PMID 8944226, PMID 16305752, PMID 11860120, PMID 19393038, PMID 11827942, PMID 12077321